Monoterpenoid biosynthesis in Enterobacter cloacae EcWSU1
Subsystem of Path2Models BMID000000141065, a genome-scale metabolic model of Enterobacter cloacae EcWSU1. It holds 2 reactions.
The model assigns no subsystems; reactions are grouped by the KEGG pathway of their KEGG reaction, so a group may be only a fragment of its pathway. Arrows are two-way because the pipeline did not curate directions.

reaction | equation | compartment | EC | gene rule | PMID
MNXR57240_i: geranyl-diphosphate diphosphate-lyase [(3S)-linalool-forming] | Geranyl diphosphate + H2O ⇌ diphosphate(3-) + (S)-linalool | intracellular | 4.2.3.-, 4.2.3.25 | - | -
MNXR57241_i: geranyl-diphosphate diphosphate-lyase [(3R)-linalool-forming] | Geranyl diphosphate + H2O ⇌ diphosphate(3-) + (R)-linalool | intracellular | 4.2.3.26 | - | -